Methane metabolism in Phascolarctobacterium faecium (metagenomic species pangenome msp_0131)
Subsystem of Gut microbiome atlas model msp_0131, a genome-scale metabolic model of Phascolarctobacterium faecium (metagenomic species pangenome msp_0131). It holds 5 reactions.
The model file names no subsystems; reactions are grouped by the subsystem or pathway that their identifiers have in BiGG, VMH, KEGG or MetaCyc, so a group may be only a fragment of its pathway.

- D-arabino-6-Phospho-hex-3-ulose ⇌ D-fructose-6-phosphate in the cytosol. rxn03644 (EC 5.-.-.-), no gene assigned.
- ATP + D-fructose-6-phosphate → ADP + D-fructose-1,6-bisphosphate in the cytosol. ATP:D-fructose-6-phosphate 1-phosphotransferase (EC 2.7.1.11), no gene assigned.
- H2O + D-fructose-1,6-bisphosphate → Phosphate + H+ + D-fructose-6-phosphate in the cytosol. D-Fructose-1,6-bisphosphate 1-phosphohydrolase (EC 3.1.3.11), no gene assigned.
- D-fructose-1,6-bisphosphate ⇌ Glycerone-phosphate + Glyceraldehyde3-phosphate in the cytosol. D-Fructose-1,6-bisphosphate D-glyceraldehyde-3-phosphate-lyase (EC 4.1.2.13), no gene assigned.
- Coenzyme F420 + H2 → Reduced coenzyme F420 in the cytosol. Hydrogen:(acceptor) oxidoreductase (EC 1.12.98.1), no gene assigned.